One subsystem of v4.1.2 (JBiaggi/GECKO), a genome-scale metabolic model of Yarrowia lipolytica: 204 reactions and 33 genes (part 2 of 3).

77. acyl-CoA oxidase (oleoyl-CoA), EC 1.3.3.6
   5.1952 prot_F2Z627 [cytoplasm] + oleoyl-CoA [peroxisome] + oxygen [peroxisome] -> hydrogen peroxide [peroxisome] + trans-2,cis-9-octadecadienoyl-CoA [peroxisome]
   Genes: YALI0E27654g
   Evidence: PMID 12697341
   Note: POX2, POX4, POX5

78. acyl-CoA oxidase (oleoyl-CoA), EC 1.3.3.6
   2.36514 prot_O74935 [cytoplasm] + oleoyl-CoA [peroxisome] + oxygen [peroxisome] -> hydrogen peroxide [peroxisome] + trans-2,cis-9-octadecadienoyl-CoA [peroxisome]
   Genes: YALI0F10857g
   Evidence: PMID 12697341
   Note: POX2, POX4, POX5

79. acetyl-CoA C-acyltransferase (acetyl-CoA), EC 2.3.1.16
   0.808164 prot_Q05493 [cytoplasm] + coenzyme A [peroxisome] + acetoacetyl-CoA [peroxisome] -> 2 acetyl-CoA [peroxisome]
   Genes: YALI0E18568g
   Evidence: PMID 12697341
   Note: Reaction included due to orthology and bidirectional BLAST with S. cerevisiae gene, added by getModelFromHomology

80. acetyl-CoA C-acyltransferase (butanoyl-CoA), EC 2.3.1.16
   1.86259 prot_Q05493 [cytoplasm] + coenzyme A [peroxisome] + 3-oxohexanoyl-CoA [peroxisome] -> acetyl-CoA [peroxisome] + butanoyl-CoA [peroxisome]
   Genes: YALI0E18568g
   Evidence: PMID 12697341
   Note: Reaction included due to orthology and bidirectional BLAST with S. cerevisiae gene, added by getModelFromHomology

81. acyl-CoA oxidase (butanoyl-CoA), EC 1.3.3.6
   1.03391 prot_O74936 [cytoplasm] + oxygen [peroxisome] + butanoyl-CoA [peroxisome] -> hydrogen peroxide [peroxisome] + trans-but-2-enoyl-CoA [peroxisome]
   Genes: YALI0D24750g
   Evidence: PMID 12697341
   Note: POX3, POX4, POX5

82. acyl-CoA oxidase (butanoyl-CoA), EC 1.3.3.6
   oxygen + butanoyl-CoA -> hydrogen peroxide + trans-but-2-enoyl-CoA  (peroxisome)
   Genes: YALI0D27654g
   Evidence: PMID 12697341
   Note: POX3, POX4, POX5

83. acyl-CoA oxidase (butanoyl-CoA), EC 1.3.3.6
   2.17278 prot_F2Z630 [cytoplasm] + oxygen [peroxisome] + butanoyl-CoA [peroxisome] -> hydrogen peroxide [peroxisome] + trans-but-2-enoyl-CoA [peroxisome]
   Genes: YALI0C23859g
   Evidence: PMID 12697341
   Note: POX3, POX4, POX5

84. acetyl-CoA C-acyltransferase (hexanoyl-CoA), EC 2.3.1.16
   1.86259 prot_Q05493 [cytoplasm] + coenzyme A [peroxisome] + 3-oxooctanoyl-CoA [peroxisome] -> acetyl-CoA [peroxisome] + hexanoyl-CoA [peroxisome]
   Genes: YALI0E18568g
   Evidence: PMID 12697341
   Note: Reaction included due to orthology and bidirectional BLAST with S. cerevisiae gene, added by getModelFromHomology

85. acyl-CoA oxidase (hexanoyl-CoA), EC 1.3.3.6
   1.07851 prot_O74936 [cytoplasm] + oxygen [peroxisome] + hexanoyl-CoA [peroxisome] -> hydrogen peroxide [peroxisome] + trans-hex-2-enoyl-CoA [peroxisome]
   Genes: YALI0D24750g
   Evidence: PMID 12697341
   Note: POX3, POX4, POX5

86. acyl-CoA oxidase (hexanoyl-CoA), EC 1.3.3.6
   oxygen + hexanoyl-CoA -> hydrogen peroxide + trans-hex-2-enoyl-CoA  (peroxisome)
   Genes: YALI0D27654g
   Evidence: PMID 12697341
   Note: POX3, POX4, POX5

87. acyl-CoA oxidase (hexanoyl-CoA), EC 1.3.3.6
   2.19518 prot_F2Z630 [cytoplasm] + oxygen [peroxisome] + hexanoyl-CoA [peroxisome] -> hydrogen peroxide [peroxisome] + trans-hex-2-enoyl-CoA [peroxisome]
   Genes: YALI0C23859g
   Evidence: PMID 12697341
   Note: POX3, POX4, POX5

88. acetyl-CoA C-acyltransferase (stearoyl-CoA), EC 2.3.1.16
   1.86259 prot_Q05493 [cytoplasm] + coenzyme A [peroxisome] + 3-oxoicosanoyl-CoA [peroxisome] -> acetyl-CoA [peroxisome] + stearoyl-CoA [peroxisome]
   Genes: YALI0E18568g
   Evidence: PMID 12697341
   Note: Reaction included due to orthology and bidirectional BLAST with S. cerevisiae gene, added by getModelFromHomology

89. acyl-CoA oxidase (octadecanoyl-CoA), EC 1.3.3.6
   1.28613 prot_O74936 [cytoplasm] + oxygen [peroxisome] + stearoyl-CoA [peroxisome] -> hydrogen peroxide [peroxisome] + trans-octadec-2-enoyl-CoA [peroxisome]
   Genes: YALI0D24750g

90. acetyl-CoA C-acyltransferase (icosanoyl-CoA), EC 2.3.1.16
   1.86259 prot_Q05493 [cytoplasm] + coenzyme A [peroxisome] + 3-oxodocosanoyl-CoA [peroxisome] -> acetyl-CoA [peroxisome] + icosanoyl-CoA [peroxisome]
   Genes: YALI0E18568g
   Evidence: PMID 12697341
   Note: Reaction included due to orthology and bidirectional BLAST with S. cerevisiae gene, added by getModelFromHomology

91. acyl-CoA oxidase (icosanoyl-CoA), EC 1.3.3.6
   6.19813 prot_O74934 [cytoplasm] + oxygen [peroxisome] + icosanoyl-CoA [peroxisome] -> hydrogen peroxide [peroxisome] + trans-icos-2-enoyl-CoA [peroxisome]
   Genes: YALI0E32835g
   Evidence: PMID 12697341
   Note: POX2, POX4, POX5

92. acyl-CoA oxidase (icosanoyl-CoA), EC 1.3.3.6
   0.737243 prot_Q6C6T0 [cytoplasm] + oxygen [peroxisome] + icosanoyl-CoA [peroxisome] -> hydrogen peroxide [peroxisome] + trans-icos-2-enoyl-CoA [peroxisome]
   Genes: YALI0E06567g
   Evidence: PMID 12697341
   Note: POX2, POX4, POX5

93. acyl-CoA oxidase (icosanoyl-CoA), EC 1.3.3.6
   1.3112 prot_O74936 [cytoplasm] + oxygen [peroxisome] + icosanoyl-CoA [peroxisome] -> hydrogen peroxide [peroxisome] + trans-icos-2-enoyl-CoA [peroxisome]
   Genes: YALI0D24750g
   Evidence: PMID 12697341
   Note: POX2, POX4, POX5

94. acyl-CoA oxidase (icosanoyl-CoA), EC 1.3.3.6
   2.40291 prot_F2Z630 [cytoplasm] + oxygen [peroxisome] + icosanoyl-CoA [peroxisome] -> hydrogen peroxide [peroxisome] + trans-icos-2-enoyl-CoA [peroxisome]
   Genes: YALI0C23859g
   Evidence: PMID 12697341
   Note: POX2, POX4, POX5

95. acyl-CoA oxidase (icosanoyl-CoA), EC 1.3.3.6
   8.67045 prot_F2Z627 [cytoplasm] + oxygen [peroxisome] + icosanoyl-CoA [peroxisome] -> hydrogen peroxide [peroxisome] + trans-icos-2-enoyl-CoA [peroxisome]
   Genes: YALI0E27654g
   Evidence: PMID 12697341
   Note: POX2, POX4, POX5

96. acyl-CoA oxidase (icosanoyl-CoA), EC 1.3.3.6
   2.3417 prot_O74935 [cytoplasm] + oxygen [peroxisome] + icosanoyl-CoA [peroxisome] -> hydrogen peroxide [peroxisome] + trans-icos-2-enoyl-CoA [peroxisome]
   Genes: YALI0F10857g
   Evidence: PMID 12697341
   Note: POX2, POX4, POX5

97. acetyl-CoA C-acyltransferase (docosanoyl-CoA), EC 2.3.1.16
   1.86259 prot_Q05493 [cytoplasm] + coenzyme A [peroxisome] + 3-oxotetracosanoyl-CoA [peroxisome] -> acetyl-CoA [peroxisome] + docosanoyl-CoA [peroxisome]
   Genes: YALI0E18568g
   Evidence: PMID 12697341
   Note: Reaction included due to orthology and bidirectional BLAST with S. cerevisiae gene, added by getModelFromHomology

98. acyl-CoA oxidase (docosanoyl-CoA), EC 1.3.3.6
   6.29058 prot_O74934 [cytoplasm] + oxygen [peroxisome] + docosanoyl-CoA [peroxisome] -> hydrogen peroxide [peroxisome] + trans-docos-2-enoyl-CoA [peroxisome]
   Genes: YALI0E32835g
   Evidence: PMID 12697341
   Note: POX2, POX4, POX5

99. acyl-CoA oxidase (docosanoyl-CoA), EC 1.3.3.6
   0.750449 prot_Q6C6T0 [cytoplasm] + oxygen [peroxisome] + docosanoyl-CoA [peroxisome] -> hydrogen peroxide [peroxisome] + trans-docos-2-enoyl-CoA [peroxisome]
   Genes: YALI0E06567g
   Evidence: PMID 12697341
   Note: POX2, POX4, POX5

100. acyl-CoA oxidase (docosanoyl-CoA), EC 1.3.3.6
   1.33469 prot_O74936 [cytoplasm] + oxygen [peroxisome] + docosanoyl-CoA [peroxisome] -> hydrogen peroxide [peroxisome] + trans-docos-2-enoyl-CoA [peroxisome]
   Genes: YALI0D24750g
   Evidence: PMID 12697341
   Note: POX2, POX4, POX5

101. acyl-CoA oxidase (docosanoyl-CoA), EC 1.3.3.6
   2.42403 prot_F2Z630 [cytoplasm] + oxygen [peroxisome] + docosanoyl-CoA [peroxisome] -> hydrogen peroxide [peroxisome] + trans-docos-2-enoyl-CoA [peroxisome]
   Genes: YALI0C23859g
   Evidence: PMID 12697341
   Note: POX2, POX4, POX5

102. acyl-CoA oxidase (docosanoyl-CoA), EC 1.3.3.6
   9.53322 prot_F2Z627 [cytoplasm] + oxygen [peroxisome] + docosanoyl-CoA [peroxisome] -> hydrogen peroxide [peroxisome] + trans-docos-2-enoyl-CoA [peroxisome]
   Genes: YALI0E27654g
   Evidence: PMID 12697341
   Note: POX2, POX4, POX5

103. acyl-CoA oxidase (docosanoyl-CoA), EC 1.3.3.6
   2.37506 prot_O74935 [cytoplasm] + oxygen [peroxisome] + docosanoyl-CoA [peroxisome] -> hydrogen peroxide [peroxisome] + trans-docos-2-enoyl-CoA [peroxisome]
   Genes: YALI0F10857g
   Evidence: PMID 12697341
   Note: POX2, POX4, POX5

104. acetyl-CoA C-acyltransferase (cis-tetradec-7-enoyl-CoA), EC 2.3.1.16
   1.86259 prot_Q05493 [cytoplasm] + coenzyme A [peroxisome] + 3-oxo-cis-hexadec-9-enoyl-CoA [peroxisome] -> acetyl-CoA [peroxisome] + cis-tetradec-7-enoyl-CoA [peroxisome]
   Genes: YALI0E18568g
   Evidence: PMID 12697341
   Note: Reaction included due to orthology and bidirectional BLAST with S. cerevisiae gene, added by getModelFromHomology

105. acyl-CoA oxidase (cis-tetradec-7-enoyl-CoA), EC 1.3.3.6
   2.49909 prot_O74934 [cytoplasm] + oxygen [peroxisome] + cis-tetradec-7-enoyl-CoA [peroxisome] -> hydrogen peroxide [peroxisome] + trans-2,cis-7-tetradecadienoyl-CoA [peroxisome]
   Genes: YALI0E32835g
   Evidence: PMID 12697341
   Note: POX2, POX4, POX5

106. acyl-CoA oxidase (cis-tetradec-7-enoyl-CoA), EC 1.3.3.6
   2.50977 prot_Q6C6T0 [cytoplasm] + oxygen [peroxisome] + cis-tetradec-7-enoyl-CoA [peroxisome] -> hydrogen peroxide [peroxisome] + trans-2,cis-7-tetradecadienoyl-CoA [peroxisome]
   Genes: YALI0E06567g
   Evidence: PMID 12697341
   Note: POX2, POX4, POX5

107. acyl-CoA oxidase (cis-tetradec-7-enoyl-CoA), EC 1.3.3.6
   2.52264 prot_O74936 [cytoplasm] + oxygen [peroxisome] + cis-tetradec-7-enoyl-CoA [peroxisome] -> hydrogen peroxide [peroxisome] + trans-2,cis-7-tetradecadienoyl-CoA [peroxisome]
   Genes: YALI0D24750g
   Evidence: PMID 12697341
   Note: POX2, POX4, POX5

108. acyl-CoA oxidase (cis-tetradec-7-enoyl-CoA), EC 1.3.3.6
   2.53363 prot_F2Z630 [cytoplasm] + oxygen [peroxisome] + cis-tetradec-7-enoyl-CoA [peroxisome] -> hydrogen peroxide [peroxisome] + trans-2,cis-7-tetradecadienoyl-CoA [peroxisome]
   Genes: YALI0C23859g
   Evidence: PMID 12697341
   Note: POX2, POX4, POX5

109. acyl-CoA oxidase (cis-tetradec-7-enoyl-CoA), EC 1.3.3.6
   2.56409 prot_F2Z627 [cytoplasm] + oxygen [peroxisome] + cis-tetradec-7-enoyl-CoA [peroxisome] -> hydrogen peroxide [peroxisome] + trans-2,cis-7-tetradecadienoyl-CoA [peroxisome]
   Genes: YALI0E27654g
   Evidence: PMID 12697341
   Note: POX2, POX4, POX5

110. acyl-CoA oxidase (cis-tetradec-7-enoyl-CoA), EC 1.3.3.6
   2.54466 prot_O74935 [cytoplasm] + oxygen [peroxisome] + cis-tetradec-7-enoyl-CoA [peroxisome] -> hydrogen peroxide [peroxisome] + trans-2,cis-7-tetradecadienoyl-CoA [peroxisome]
   Genes: YALI0F10857g
   Evidence: PMID 12697341
   Note: POX2, POX4, POX5

111. acetyl-CoA C-acyltransferase (cis-dodec-5-enoyl-CoA), EC 2.3.1.16
   1.86259 prot_Q05493 [cytoplasm] + coenzyme A [peroxisome] + 3-oxo-cis-tetradec-7-enoyl-CoA [peroxisome] -> acetyl-CoA [peroxisome] + cis-dodec-5-enoyl-CoA [peroxisome]
   Genes: YALI0E18568g
   Evidence: PMID 12697341
   Note: Reaction included due to orthology and bidirectional BLAST with S. cerevisiae gene, added by getModelFromHomology

112. acyl-CoA oxidase (cis-dodec-5-enoyl-CoA), EC 1.3.3.6
   2.49909 prot_O74934 [cytoplasm] + oxygen [peroxisome] + cis-dodec-5-enoyl-CoA [peroxisome] -> hydrogen peroxide [peroxisome] + trans-2,cis-5-dodecadienoyl-CoA [peroxisome]
   Genes: YALI0E32835g
   Evidence: PMID 12697341
   Note: POX2, POX4, POX5

113. acyl-CoA oxidase (cis-dodec-5-enoyl-CoA), EC 1.3.3.6
   2.50977 prot_Q6C6T0 [cytoplasm] + oxygen [peroxisome] + cis-dodec-5-enoyl-CoA [peroxisome] -> hydrogen peroxide [peroxisome] + trans-2,cis-5-dodecadienoyl-CoA [peroxisome]
   Genes: YALI0E06567g
   Evidence: PMID 12697341
   Note: POX2, POX4, POX5

114. acyl-CoA oxidase (cis-dodec-5-enoyl-CoA), EC 1.3.3.6
   2.52264 prot_O74936 [cytoplasm] + oxygen [peroxisome] + cis-dodec-5-enoyl-CoA [peroxisome] -> hydrogen peroxide [peroxisome] + trans-2,cis-5-dodecadienoyl-CoA [peroxisome]
   Genes: YALI0D24750g
   Evidence: PMID 12697341
   Note: POX2, POX4, POX5

115. acyl-CoA oxidase (cis-dodec-5-enoyl-CoA), EC 1.3.3.6
   2.53363 prot_F2Z630 [cytoplasm] + oxygen [peroxisome] + cis-dodec-5-enoyl-CoA [peroxisome] -> hydrogen peroxide [peroxisome] + trans-2,cis-5-dodecadienoyl-CoA [peroxisome]
   Genes: YALI0C23859g
   Evidence: PMID 12697341
   Note: POX2, POX4, POX5

116. acyl-CoA oxidase (cis-dodec-5-enoyl-CoA), EC 1.3.3.6
   2.56409 prot_F2Z627 [cytoplasm] + oxygen [peroxisome] + cis-dodec-5-enoyl-CoA [peroxisome] -> hydrogen peroxide [peroxisome] + trans-2,cis-5-dodecadienoyl-CoA [peroxisome]
   Genes: YALI0E27654g
   Evidence: PMID 12697341
   Note: POX2, POX4, POX5

117. acyl-CoA oxidase (cis-dodec-5-enoyl-CoA), EC 1.3.3.6
   2.54466 prot_O74935 [cytoplasm] + oxygen [peroxisome] + cis-dodec-5-enoyl-CoA [peroxisome] -> hydrogen peroxide [peroxisome] + trans-2,cis-5-dodecadienoyl-CoA [peroxisome]
   Genes: YALI0F10857g
   Evidence: PMID 12697341
   Note: POX2, POX4, POX5

118. acetyl-CoA C-acyltransferase (cis-dec-3-enoyl-CoA), EC 2.3.1.16
   1.86259 prot_Q05493 [cytoplasm] + coenzyme A [peroxisome] + 3-oxo-cis-dodec-5-enoyl-CoA [peroxisome] -> acetyl-CoA [peroxisome] + cis-dec-3-enoyl-CoA [peroxisome]
   Genes: YALI0E18568g
   Evidence: PMID 12697341
   Note: Reaction included due to orthology and bidirectional BLAST with S. cerevisiae gene, added by getModelFromHomology

119. acetyl-CoA C-acyltransferase (cis-hexadec-7-enoyl-CoA), EC 2.3.1.16
   1.86259 prot_Q05493 [cytoplasm] + coenzyme A [peroxisome] + 3-oxo-cis-octadec-9-enoyl-CoA [peroxisome] -> acetyl-CoA [peroxisome] + cis-hexadec-7-enoyl-CoA [peroxisome]
   Genes: YALI0E18568g
   Evidence: PMID 12697341
   Note: Reaction included due to orthology and bidirectional BLAST with S. cerevisiae gene, added by getModelFromHomology

120. acyl-CoA oxidase (cis-hexadec-7-enoyl-CoA), EC 1.3.3.6
   5.92657 prot_O74934 [cytoplasm] + oxygen [peroxisome] + cis-hexadec-7-enoyl-CoA [peroxisome] -> hydrogen peroxide [peroxisome] + trans-2,cis-7-hexadecadienoyl-CoA [peroxisome]
   Genes: YALI0E32835g
   Evidence: PMID 12697341
   Note: POX2, POX4, POX5

121. acyl-CoA oxidase (cis-hexadec-7-enoyl-CoA), EC 1.3.3.6
   0.907468 prot_Q6C6T0 [cytoplasm] + oxygen [peroxisome] + cis-hexadec-7-enoyl-CoA [peroxisome] -> hydrogen peroxide [peroxisome] + trans-2,cis-7-hexadecadienoyl-CoA [peroxisome]
   Genes: YALI0E06567g
   Evidence: PMID 12697341
   Note: POX2, POX4, POX5

122. acyl-CoA oxidase (cis-hexadec-7-enoyl-CoA), EC 1.3.3.6
   1.61412 prot_O74936 [cytoplasm] + oxygen [peroxisome] + cis-hexadec-7-enoyl-CoA [peroxisome] -> hydrogen peroxide [peroxisome] + trans-2,cis-7-hexadecadienoyl-CoA [peroxisome]
   Genes: YALI0D24750g
   Evidence: PMID 12697341
   Note: POX2, POX4, POX5

123. acyl-CoA oxidase (cis-hexadec-7-enoyl-CoA), EC 1.3.3.6
   2.90487 prot_F2Z630 [cytoplasm] + oxygen [peroxisome] + cis-hexadec-7-enoyl-CoA [peroxisome] -> hydrogen peroxide [peroxisome] + trans-2,cis-7-hexadecadienoyl-CoA [peroxisome]
   Genes: YALI0C23859g
   Evidence: PMID 12697341
   Note: POX2, POX4, POX5

124. acyl-CoA oxidase (cis-hexadec-7-enoyl-CoA), EC 1.3.3.6
   6.24059 prot_F2Z627 [cytoplasm] + oxygen [peroxisome] + cis-hexadec-7-enoyl-CoA [peroxisome] -> hydrogen peroxide [peroxisome] + trans-2,cis-7-hexadecadienoyl-CoA [peroxisome]
   Genes: YALI0E27654g
   Evidence: PMID 12697341
   Note: POX2, POX4, POX5

125. acyl-CoA oxidase (cis-hexadec-7-enoyl-CoA), EC 1.3.3.6
   2.88902 prot_O74935 [cytoplasm] + oxygen [peroxisome] + cis-hexadec-7-enoyl-CoA [peroxisome] -> hydrogen peroxide [peroxisome] + trans-2,cis-7-hexadecadienoyl-CoA [peroxisome]
   Genes: YALI0F10857g
   Evidence: PMID 12697341
   Note: POX2, POX4, POX5

126. acetyl-CoA C-acyltransferase (cis-tetradec-5-enoyl-CoA), EC 2.3.1.16
   1.86259 prot_Q05493 [cytoplasm] + coenzyme A [peroxisome] + 3-oxo-cis-hexadec-7-enoyl-CoA [peroxisome] -> acetyl-CoA [peroxisome] + cis-tetradec-5-enoyl-CoA [peroxisome]
   Genes: YALI0E18568g
   Evidence: PMID 12697341
   Note: Reaction included due to orthology and bidirectional BLAST with S. cerevisiae gene, added by getModelFromHomology

127. acyl-CoA oxidase (cis-tetradec-5-enoyl-CoA), EC 1.3.3.6
   5.09753 prot_O74934 [cytoplasm] + oxygen [peroxisome] + cis-tetradec-5-enoyl-CoA [peroxisome] -> hydrogen peroxide [peroxisome] + trans-2,cis-5-tetradecadienoyl-CoA [peroxisome]
   Genes: YALI0E32835g
   Evidence: PMID 12697341
   Note: POX2, POX4, POX5

128. acyl-CoA oxidase (cis-tetradec-5-enoyl-CoA), EC 1.3.3.6
   0.696671 prot_Q6C6T0 [cytoplasm] + oxygen [peroxisome] + cis-tetradec-5-enoyl-CoA [peroxisome] -> hydrogen peroxide [peroxisome] + trans-2,cis-5-tetradecadienoyl-CoA [peroxisome]
   Genes: YALI0E06567g
   Evidence: PMID 12697341
   Note: POX2, POX4, POX5

129. acyl-CoA oxidase (cis-tetradec-5-enoyl-CoA), EC 1.3.3.6
   1.22654 prot_O74936 [cytoplasm] + oxygen [peroxisome] + cis-tetradec-5-enoyl-CoA [peroxisome] -> hydrogen peroxide [peroxisome] + trans-2,cis-5-tetradecadienoyl-CoA [peroxisome]
   Genes: YALI0D24750g
   Evidence: PMID 12697341
   Note: POX2, POX4, POX5

130. acyl-CoA oxidase (cis-tetradec-5-enoyl-CoA), EC 1.3.3.6
   2.34025 prot_F2Z630 [cytoplasm] + oxygen [peroxisome] + cis-tetradec-5-enoyl-CoA [peroxisome] -> hydrogen peroxide [peroxisome] + trans-2,cis-5-tetradecadienoyl-CoA [peroxisome]
   Genes: YALI0C23859g
   Evidence: PMID 12697341
   Note: POX2, POX4, POX5

131. acyl-CoA oxidase (cis-tetradec-5-enoyl-CoA), EC 1.3.3.6
   5.10844 prot_F2Z627 [cytoplasm] + oxygen [peroxisome] + cis-tetradec-5-enoyl-CoA [peroxisome] -> hydrogen peroxide [peroxisome] + trans-2,cis-5-tetradecadienoyl-CoA [peroxisome]
   Genes: YALI0E27654g
   Evidence: PMID 12697341
   Note: POX2, POX4, POX5

132. acyl-CoA oxidase (cis-tetradec-5-enoyl-CoA), EC 1.3.3.6
   2.28537 prot_O74935 [cytoplasm] + oxygen [peroxisome] + cis-tetradec-5-enoyl-CoA [peroxisome] -> hydrogen peroxide [peroxisome] + trans-2,cis-5-tetradecadienoyl-CoA [peroxisome]
   Genes: YALI0F10857g
   Evidence: PMID 12697341
   Note: POX2, POX4, POX5

133. acetyl-CoA C-acyltransferase (cis-dodec-3-enoyl-CoA), EC 2.3.1.16
   1.86259 prot_Q05493 [cytoplasm] + coenzyme A [peroxisome] + 3-oxo-cis-tetradec-5-enoyl-CoA [peroxisome] -> acetyl-CoA [peroxisome] + cis-dodec-3-enoyl-CoA [peroxisome]
   Genes: YALI0E18568g
   Evidence: PMID 12697341
   Note: Reaction included due to orthology and bidirectional BLAST with S. cerevisiae gene, added by getModelFromHomology

134. fatty-acid--CoA ligase (butyrate), EC 6.2.1.3
   19.693 prot_Q6C5Q8 [cytoplasm] + ATP [peroxisome] + coenzyme A [peroxisome] + butyrate [peroxisome] -> AMP [peroxisome] + diphosphate [peroxisome] + butanoyl-CoA [peroxisome]
   Genes: YALI0E16016g
   Note: Reaction curated by previous model reconstruction (iNL895, iYL619_PCP, etc.)

135. peroxisomal acyl-CoA thioesterase (18:2), EC 3.1.2.2
   linoleoyl-CoA [peroxisome] + 2.26346 prot_Q6C1N6 [cytoplasm] + H2O [peroxisome] -> linoleate [peroxisome] + coenzyme A [peroxisome] + H+ [peroxisome]
   Genes: YALI0F14729g
   Note: Manual curation from iYali4

136. elongase I (3-oxotetradecanoyl-CoA), EC 2.3.1.199
   27.9977 prot_Q6CDY7 [cytoplasm] + lauroyl-CoA [endoplasmic reticulum membrane] + malonyl-CoA [endoplasmic reticulum membrane] + H+ [endoplasmic reticulum membrane] -> carbon dioxide [endoplasmic reticulum membrane] + coenzyme A [endoplasmic reticulum membrane] + 3-oxotetradecanoyl-CoA [endoplasmic reticulum membrane]
   Genes: YALI0B20196g
   Evidence: PMID 22345606
   Note: Reaction included due to bidirectional BLAST with S. cerevisiae gene, added by getModelFromHomology

137. B-ketoacyl-CoA reductase ((S)-3-hydroxytetradecanoyl-CoA), EC 1.1.1.330
   0.417887 prot_Q6CHP1 [cytoplasm] + H+ [endoplasmic reticulum membrane] + 3-oxotetradecanoyl-CoA [endoplasmic reticulum membrane] + NADPH [endoplasmic reticulum membrane] -> NADP(+) [endoplasmic reticulum membrane] + (S)-3-hydroxytetradecanoyl-CoA [endoplasmic reticulum membrane]
   Genes: YALI0A06787g
   Evidence: PMID 22345606
   Note: Reaction included due to orthology and bidirectional BLAST with S. cerevisiae gene, added by getModelFromHomology

138. B-hydroxyacyl-CoA dehydratase (trans-tetradec-2-enoyl-CoA), EC 4.2.1.134
   5.32277 prot_Q6C203 [cytoplasm] + (S)-3-hydroxytetradecanoyl-CoA [endoplasmic reticulum membrane] -> H2O [endoplasmic reticulum membrane] + trans-tetradec-2-enoyl-CoA [endoplasmic reticulum membrane]
   Genes: YALI0F11935g
   Evidence: PMID 22345606
   Note: Reaction included due to orthology with S. cerevisiae gene, added by getModelFromHomology

139. B-hydroxyacyl-CoA dehydratase (trans-tetradec-2-enoyl-CoA) (reversible), EC 4.2.1.134
   6.02777 prot_Q6C203 [cytoplasm] + H2O [endoplasmic reticulum membrane] + trans-tetradec-2-enoyl-CoA [endoplasmic reticulum membrane] -> (S)-3-hydroxytetradecanoyl-CoA [endoplasmic reticulum membrane]
   Genes: YALI0F11935g
   Evidence: PMID 22345606
   Note: Reaction included due to orthology with S. cerevisiae gene, added by getModelFromHomology

140. trans-2-enoyl-CoA reductase (n-C14:0CoA), EC 1.3.1.93
   69.9179 prot_Q6CHU1 [cytoplasm] + H+ [endoplasmic reticulum membrane] + NADPH [endoplasmic reticulum membrane] + trans-tetradec-2-enoyl-CoA [endoplasmic reticulum membrane] -> myristoyl-CoA [endoplasmic reticulum membrane] + NADP(+) [endoplasmic reticulum membrane]
   Genes: YALI0A04983g
   Evidence: PMID 22345606
   Note: Reaction included due to orthology with S. cerevisiae gene, added by getModelFromHomology

141. elongase I (3-oxopalmitoyl-CoA), EC 2.3.1.199
   28.3258 prot_Q6CDY7 [cytoplasm] + malonyl-CoA [endoplasmic reticulum membrane] + H+ [endoplasmic reticulum membrane] + myristoyl-CoA [endoplasmic reticulum membrane] -> carbon dioxide [endoplasmic reticulum membrane] + coenzyme A [endoplasmic reticulum membrane] + 3-oxopalmitoyl-CoA [endoplasmic reticulum membrane]
   Genes: YALI0B20196g
   Evidence: PMID 22345606
   Note: Reaction included due to bidirectional BLAST with S. cerevisiae gene, added by getModelFromHomology

142. B-ketoacyl-CoA reductase ((S)-3-hydroxypalmitoyl-CoA), EC 1.1.1.330
   0.439546 prot_Q6CHP1 [cytoplasm] + H+ [endoplasmic reticulum membrane] + 3-oxopalmitoyl-CoA [endoplasmic reticulum membrane] + NADPH [endoplasmic reticulum membrane] -> NADP(+) [endoplasmic reticulum membrane] + (S)-3-hydroxypalmitoyl-CoA [endoplasmic reticulum membrane]
   Genes: YALI0A06787g
   Evidence: PMID 22345606
   Note: Reaction included due to orthology and bidirectional BLAST with S. cerevisiae gene, added by getModelFromHomology

143. B-hydroxyacyl-CoA dehydratase (trans-hexadec-2-enoyl-CoA), EC 4.2.1.134
   5.24684 prot_Q6C203 [cytoplasm] + (S)-3-hydroxypalmitoyl-CoA [endoplasmic reticulum membrane] -> H2O [endoplasmic reticulum membrane] + trans-hexadec-2-enoyl-CoA [endoplasmic reticulum membrane]
   Genes: YALI0F11935g
   Evidence: PMID 22345606
   Note: Reaction included due to orthology with S. cerevisiae gene, added by getModelFromHomology

144. B-hydroxyacyl-CoA dehydratase (trans-hexadec-2-enoyl-CoA) (reversible), EC 4.2.1.134
   5.88678 prot_Q6C203 [cytoplasm] + H2O [endoplasmic reticulum membrane] + trans-hexadec-2-enoyl-CoA [endoplasmic reticulum membrane] -> (S)-3-hydroxypalmitoyl-CoA [endoplasmic reticulum membrane]
   Genes: YALI0F11935g
   Evidence: PMID 22345606
   Note: Reaction included due to orthology with S. cerevisiae gene, added by getModelFromHomology

145. trans-2-enoyl-CoA reductase (n-C16:0CoA), EC 1.3.1.93
   69.778 prot_Q6CHU1 [cytoplasm] + H+ [endoplasmic reticulum membrane] + NADPH [endoplasmic reticulum membrane] + trans-hexadec-2-enoyl-CoA [endoplasmic reticulum membrane] -> palmitoyl-CoA [endoplasmic reticulum membrane] + NADP(+) [endoplasmic reticulum membrane]
   Genes: YALI0A04983g
   Evidence: PMID 22345606
   Note: Reaction included due to orthology with S. cerevisiae gene, added by getModelFromHomology

146. elongase II (3-oxooctadecanoyl-CoA), EC 2.3.1.199
   28.6379 prot_Q6CDY7 [cytoplasm] + malonyl-CoA [endoplasmic reticulum membrane] + H+ [endoplasmic reticulum membrane] + palmitoyl-CoA [endoplasmic reticulum membrane] -> carbon dioxide [endoplasmic reticulum membrane] + coenzyme A [endoplasmic reticulum membrane] + 3-oxooctadecanoyl-CoA [endoplasmic reticulum membrane]
   Genes: YALI0B20196g
   Evidence: PMID 22345606
   Note: Reaction included due to bidirectional BLAST with S. cerevisiae gene, added by getModelFromHomology

147. B-ketoacyl-CoA reductase (3-hydroxyoctadecanoyl-CoA), EC 1.1.1.330
   0.460274 prot_Q6CHP1 [cytoplasm] + H+ [endoplasmic reticulum membrane] + 3-oxooctadecanoyl-CoA [endoplasmic reticulum membrane] + NADPH [endoplasmic reticulum membrane] -> NADP(+) [endoplasmic reticulum membrane] + 3-hydroxyoctadecanoyl-CoA [endoplasmic reticulum membrane]
   Genes: YALI0A06787g
   Evidence: PMID 22345606
   Note: Reaction included due to orthology and bidirectional BLAST with S. cerevisiae gene, added by getModelFromHomology

148. B-hydroxyacyl-CoA dehydratase (trans-octadec-2-enoyl-CoA), EC 4.2.1.134
   5.17905 prot_Q6C203 [cytoplasm] + 3-hydroxyoctadecanoyl-CoA [endoplasmic reticulum membrane] -> H2O [endoplasmic reticulum membrane] + trans-octadec-2-enoyl-CoA [endoplasmic reticulum membrane]
   Genes: YALI0F11935g
   Evidence: PMID 22345606
   Note: Reaction included due to orthology with S. cerevisiae gene, added by getModelFromHomology

149. B-hydroxyacyl-CoA dehydratase (trans-octadec-2-enoyl-CoA) (reversible), EC 4.2.1.134
   5.78704 prot_Q6C203 [cytoplasm] + H2O [endoplasmic reticulum membrane] + trans-octadec-2-enoyl-CoA [endoplasmic reticulum membrane] -> 3-hydroxyoctadecanoyl-CoA [endoplasmic reticulum membrane]
   Genes: YALI0F11935g
   Evidence: PMID 22345606
   Note: Reaction included due to orthology with S. cerevisiae gene, added by getModelFromHomology

150. trans-2-enoyl-CoA reductase (n-C18:0CoA), EC 1.3.1.93
   69.6386 prot_Q6CHU1 [cytoplasm] + H+ [endoplasmic reticulum membrane] + NADPH [endoplasmic reticulum membrane] + trans-octadec-2-enoyl-CoA [endoplasmic reticulum membrane] -> stearoyl-CoA [endoplasmic reticulum membrane] + NADP(+) [endoplasmic reticulum membrane]
   Genes: YALI0A04983g
   Evidence: PMID 22345606
   Note: Reaction included due to orthology with S. cerevisiae gene, added by getModelFromHomology

151. elongase II or III (3-oxoicosanoyl-CoA), EC 2.3.1.199
   28.9812 prot_Q6CDY7 [cytoplasm] + malonyl-CoA [endoplasmic reticulum membrane] + H+ [endoplasmic reticulum membrane] + stearoyl-CoA [endoplasmic reticulum membrane] -> carbon dioxide [endoplasmic reticulum membrane] + coenzyme A [endoplasmic reticulum membrane] + 3-oxoicosanoyl-CoA [endoplasmic reticulum membrane]
   Genes: YALI0B20196g
   Evidence: PMID 22345606
   Note: Reaction included due to orthology and bidirectional BLAST with S. cerevisiae gene, added by getModelFromHomology

Subsystem: Fatty acid metabolism